One subsystem of Dickeya_0 (cgj-tang/MAMBO_MCMC_run), a genome-scale metabolic model of Dickeya parazeae Ech586: 163 reactions and 234 genes (part 2 of 2).
The model file names no subsystems; reactions are grouped by the subsystem or pathway that their identifiers have in BiGG, VMH, KEGG or MetaCyc, so a group may be only a fragment of its pathway.

81. ATP phosphohydrolase disaccharide importing, EC 3.6.3.18
   H2O [cytosol_0] + ATP [cytosol_0] + Amylotriose [extracellular_0] => ADP [cytosol_0] + Phosphate [cytosol_0] + H+ [cytosol_0] + Amylotriose [cytosol_0]
   Genes: ((fig|590409.4.peg.2935) or (fig|590409.4.peg.352)) or ((fig|590409.4.peg.2940) and (fig|590409.4.peg.2939) and (fig|590409.4.peg.2942) and ((fig|590409.4.peg.4133) or (fig|590409.4.peg.2941)))

82. ATP phosphohydrolase vitamin B12 importing, EC 3.6.3.33
   H2O [cytosol_0] + ATP [cytosol_0] + Vitamin B12r [extracellular_0] => ADP [cytosol_0] + Phosphate [cytosol_0] + H+ [cytosol_0] + Vitamin B12r [cytosol_0]
   Genes: (fig|590409.4.peg.3141) and (fig|590409.4.peg.1624) and (fig|590409.4.peg.1622)

83. D galacturonate transport via proton symport reversible, EC 2.A.1.14.-
   H+ [extracellular_0] + D-Galacturonate [extracellular_0] <=> H+ [cytosol_0] + D-Galacturonate [cytosol_0]
   Genes: (fig|590409.4.peg.569) or (fig|590409.4.peg.1610) or (fig|590409.4.peg.1845)

84. D alanine transport via proton symport, EC 2.A.3.1.-
   H+ [extracellular_0] + D-Alanine [extracellular_0] <=> H+ [cytosol_0] + D-Alanine [cytosol_0]
   Genes: (fig|590409.4.peg.1484) or ((fig|590409.4.peg.1484) and unknown gene)

85. Fumarate transport via proton symport (2 H)
   2 H+ [extracellular_0] + Fumarate [extracellular_0] <=> 2 H+ [cytosol_0] + Fumarate [cytosol_0]
   Genes: fig|590409.4.peg.4089

86. cytosine transport in via proton symport
   H+ [extracellular_0] + Cytosine [extracellular_0] <=> H+ [cytosol_0] + Cytosine [cytosol_0]
   Genes: (unknown gene and ((fig|590409.4.peg.828) or (fig|590409.4.peg.2434))) or (fig|590409.4.peg.3298)

87. ATP phosphohydrolase polar amino acid importing, EC 3.6.3.21
   H2O [cytosol_0] + ATP [cytosol_0] + L-Aspartate [extracellular_0] => ADP [cytosol_0] + Phosphate [cytosol_0] + L-Aspartate [cytosol_0] + H+ [cytosol_0]
   Genes: ((fig|590409.4.peg.244) or (fig|590409.4.peg.1172)) and ((fig|590409.4.peg.245) or (fig|590409.4.peg.1173) or (fig|590409.4.peg.4223)) and (fig|590409.4.peg.1171) and ((fig|590409.4.peg.1174) or (fig|590409.4.peg.246))

88. D-galactonate transport via proton symport, reversible
   H+ [extracellular_0] + D-Galactonate [extracellular_0] <=> H+ [cytosol_0] + D-Galactonate [cytosol_0]
   Genes: fig|590409.4.peg.3873

89. Na+/malate symporter
   L-Malate [extracellular_0] + Na+ [extracellular_0] <=> L-Malate [cytosol_0] + Na+ [cytosol_0]
   Genes: (fig|590409.4.peg.3721) or (fig|590409.4.peg.16) or (fig|590409.4.peg.4107)

90. Malate transport via proton symport (2 H)
   2 H+ [extracellular_0] + L-Malate [extracellular_0] <=> 2 H+ [cytosol_0] + L-Malate [cytosol_0]
   Genes: fig|590409.4.peg.4089

91. Maltose permease MAL31, EC 2.A.56.-.-
   H+ [extracellular_0] + L-Malate [extracellular_0] <=> H+ [cytosol_0] + L-Malate [cytosol_0]
   Genes: (fig|590409.4.peg.16) or (fig|590409.4.peg.4107) or (fig|590409.4.peg.3721)

92. K importing ATPase, EC 3.6.3.10, 3.6.3.12, 7.2.2.d
   H2O [cytosol_0] + ATP [cytosol_0] + K+ [extracellular_0] => ADP [cytosol_0] + Phosphate [cytosol_0] + H+ [cytosol_0] + K+ [cytosol_0]
   Genes: (fig|590409.4.peg.1200) or (fig|590409.4.peg.1201) or (fig|590409.4.peg.1199)

93. Thiamine transporter
   H+ [extracellular_0] + Thiamin [extracellular_0] <=> H+ [cytosol_0] + Thiamin [cytosol_0]
   Genes: fig|590409.4.peg.3298

94. monosaccharide transporting ATPase, EC 3.6.3.17
   H2O [cytosol_0] + ATP [cytosol_0] + Thyminose [extracellular_0] => ADP [cytosol_0] + Phosphate [cytosol_0] + H+ [cytosol_0] + Thyminose [cytosol_0]
   Genes: ((fig|590409.4.peg.4176) or (fig|590409.4.peg.453) or (fig|590409.4.peg.2372)) and (fig|590409.4.peg.4178) and ((fig|590409.4.peg.450) or (fig|590409.4.peg.4175)) and ((fig|590409.4.peg.452) or (fig|590409.4.peg.2371) or (fig|590409.4.peg.4177))

95. Maltose-ABC transport, EC 3.6.3.18, 3.6.3.19, 3.A.1.1.-
   H2O [cytosol_0] + ATP [cytosol_0] + Maltose [extracellular_0] => ADP [cytosol_0] + Phosphate [cytosol_0] + H+ [cytosol_0] + Maltose [cytosol_0]
   Genes: ((fig|590409.4.peg.2935) or (fig|590409.4.peg.352)) or (fig|590409.4.peg.2942) or (((fig|590409.4.peg.2941) or (fig|590409.4.peg.4133)) and (fig|590409.4.peg.2939) and (fig|590409.4.peg.2940))

96. L-lactate reversible transport via proton symport
   H+ [extracellular_0] + L-Lactate [extracellular_0] <=> H+ [cytosol_0] + L-Lactate [cytosol_0]
   Genes: fig|590409.4.peg.1761

97. Arsenate transporter
   Arsenate [cytosol_0] => Arsenate [extracellular_0]
   Genes: fig|590409.4.peg.2426

98. ATP phosphohydrolase polar amino acid importing, EC 3.6.3.21
   H2O [cytosol_0] + ATP [cytosol_0] + L-Glutamate [extracellular_0] => ADP [cytosol_0] + Phosphate [cytosol_0] + L-Glutamate [cytosol_0] + H+ [cytosol_0]
   Genes: ((fig|590409.4.peg.244) or (fig|590409.4.peg.1172)) and ((fig|590409.4.peg.246) or (fig|590409.4.peg.1174)) and (fig|590409.4.peg.1171) and ((fig|590409.4.peg.1173) or (fig|590409.4.peg.245) or (fig|590409.4.peg.4223))

99. Inorganic phosphate transporter, EC 2.A.20.-.-
   Phosphate [cytosol_0] + H+ [cytosol_0] => Phosphate [extracellular_0] + H+ [extracellular_0]
   Genes: fig|590409.4.peg.4126

100. D galactarte transport via proton symport reversible, EC 2.A.3.1.-
   H+ [extracellular_0] + D-Mucic acid [extracellular_0] <=> H+ [cytosol_0] + D-Mucic acid [cytosol_0]
   Genes: fig|590409.4.peg.3361

101. L-tryptophan transport in via proton symport, EC 2.A.3.1.-
   L-Tryptophan [extracellular_0] + H+ [extracellular_0] <=> L-Tryptophan [cytosol_0] + H+ [cytosol_0]
   Genes: (fig|590409.4.peg.3541) or (fig|590409.4.peg.3463)

102. formate transport in via proton symport
   Formate [extracellular_0] + H+ [extracellular_0] <=> Formate [cytosol_0] + H+ [cytosol_0]
   Genes: fig|590409.4.peg.2300

103. formate dehydrogenase (quinone-8: 2 protons), EC 1.2.2.1
   Formate [cytosol_0] + 3 H+ [cytosol_0] + Ubiquinone-8 [cytosol_0] => CO2 [cytosol_0] + 2 H+ [extracellular_0] + Ubiquinol-8 [cytosol_0]
   Genes: (fig|590409.4.peg.2646) and (fig|590409.4.peg.2575) and (fig|590409.4.peg.2726) and (fig|590409.4.peg.2574) and (fig|590409.4.peg.2725) and (fig|590409.4.peg.2576) and (fig|590409.4.peg.2727)

104. Gly-Try ABC transporters, EC 3.A.1.5.-
   H2O [cytosol_0] + ATP [cytosol_0] + Gly-Tyr [extracellular_0] => ADP [cytosol_0] + Phosphate [cytosol_0] + H+ [cytosol_0] + Gly-Tyr [cytosol_0]
   Genes: ((fig|590409.4.peg.460) or (fig|590409.4.peg.124) or (fig|590409.4.peg.2151) or (fig|590409.4.peg.373)) or (fig|590409.4.peg.2153) or ((fig|590409.4.peg.2152) or (fig|590409.4.peg.2922)) or ((fig|590409.4.peg.1777) or (fig|590409.4.peg.4103) or (fig|590409.4.peg.120) or (fig|590409.4.peg.2920) or (fig|590409.4.peg.2553) or (fig|590409.4.peg.456)) or (fig|590409.4.peg.2155)

105. sulfate transporting ATPase, EC 3.6.3.25
   H2O [cytosol_0] + ATP [cytosol_0] + Sulfate [extracellular_0] => ADP [cytosol_0] + Phosphate [cytosol_0] + Sulfate [cytosol_0] + H+ [cytosol_0]
   Genes: (fig|590409.4.peg.843) or ((fig|590409.4.peg.3136) and (fig|590409.4.peg.3133) and (fig|590409.4.peg.3135) and (fig|590409.4.peg.3134))

106. ATP phosphohydrolase ferric ion transporting, EC 3.6.3.30, 7.2.2.e
   H2O [cytosol_0] + ATP [cytosol_0] + fe3 [extracellular_0] => ADP [cytosol_0] + Phosphate [cytosol_0] + H+ [cytosol_0] + fe3 [cytosol_0]
   Genes: unknown gene

107. Proton sodium antiport
   H+ [cytosol_0] + Na+ [extracellular_0] <=> H+ [extracellular_0] + Na+ [cytosol_0]
   Genes: fig|590409.4.peg.3622

108. Tetradecanoate transport via proton symport
   H+ [extracellular_0] + Myristic acid [extracellular_0] <=> H+ [cytosol_0] + Myristic acid [cytosol_0]
   Genes: fig|590409.4.peg.2817

109. D glucarate transport via proton symport reversible, EC 2.A.3.1.-
   H+ [extracellular_0] + D-Glucarate [extracellular_0] <=> H+ [cytosol_0] + D-Glucarate [cytosol_0]
   Genes: fig|590409.4.peg.3361

110. manganese transport in via proton symport, EC 2.A.55.-.-
   Mn2+ [extracellular_0] + H+ [extracellular_0] => Mn2+ [cytosol_0] + H+ [cytosol_0]
   Genes: fig|590409.4.peg.797

111. cobalt transport in/out via permease (no H+)
   Co2+ [cytosol_0] <=> Co2+ [extracellular_0]
   Genes: (fig|590409.4.peg.1743) or (fig|590409.4.peg.3906)

112. L-methionine S-oxide transport via ABC system
   H2O [cytosol_0] + ATP [cytosol_0] + L-Methionine S-oxide [extracellular_0] => ADP [cytosol_0] + Phosphate [cytosol_0] + H+ [cytosol_0] + L-Methionine S-oxide [cytosol_0]
   Genes: ((fig|590409.4.peg.2559) or (fig|590409.4.peg.3320)) and unknown gene and ((fig|590409.4.peg.2557) or (fig|590409.4.peg.3319))

113. chlorideion transport out via diffusion
   Cl- [cytosol_0] <=> Cl- [extracellular_0]
   Genes: fig|590409.4.peg.1778

114. Transport of a ketoglutarate extracellular, EC 2.A.1.6.-
   2-Oxoglutarate [extracellular_0] + H+ [extracellular_0] <=> 2-Oxoglutarate [cytosol_0] + H+ [cytosol_0]
   Genes: ((fig|590409.4.peg.16) or (fig|590409.4.peg.4107) or (fig|590409.4.peg.3721)) or (fig|590409.4.peg.3316)

115. Mercury (Hg+2) ABC transporter
   H2O [cytosol_0] + ATP [cytosol_0] + Hg2+ [cytosol_0] => ADP [cytosol_0] + Phosphate [cytosol_0] + H+ [cytosol_0] + Hg2+ [extracellular_0]
   Genes: (fig|590409.4.peg.523) or (fig|590409.4.peg.1098)

116. oligopeptide transporting ATPase, EC 3.6.3.23, 3.A.1.5.-
   H2O [cytosol_0] + ATP [cytosol_0] + Ala-Leu [extracellular_0] => ADP [cytosol_0] + Phosphate [cytosol_0] + H+ [cytosol_0] + Ala-Leu [cytosol_0]
   Genes: ((fig|590409.4.peg.124) or (fig|590409.4.peg.460) or (fig|590409.4.peg.373) or (fig|590409.4.peg.2151)) or (fig|590409.4.peg.2153) or ((fig|590409.4.peg.2922) or (fig|590409.4.peg.2152)) or ((fig|590409.4.peg.120) or (fig|590409.4.peg.4103) or (fig|590409.4.peg.1777) or (fig|590409.4.peg.456) or (fig|590409.4.peg.2920) or (fig|590409.4.peg.2553)) or (fig|590409.4.peg.2155)

117. ethanolamine transport in/out via proton symport, EC 2.A.3.5.-
   H+ [extracellular_0] + Aminoethanol [extracellular_0] <=> H+ [cytosol_0] + Aminoethanol [cytosol_0]
   Genes: fig|590409.4.peg.3789

118. oligopeptide transporting ATPase, EC 3.6.3.23
   H2O [cytosol_0] + ATP [cytosol_0] + gly-asp-L [extracellular_0] => ADP [cytosol_0] + Phosphate [cytosol_0] + H+ [cytosol_0] + gly-asp-L [cytosol_0]
   Genes: ((fig|590409.4.peg.460) or (fig|590409.4.peg.124) or (fig|590409.4.peg.2151) or (fig|590409.4.peg.373)) or (fig|590409.4.peg.2153) or ((fig|590409.4.peg.2152) or (fig|590409.4.peg.2922)) or ((fig|590409.4.peg.456) or (fig|590409.4.peg.2920) or (fig|590409.4.peg.2553) or (fig|590409.4.peg.4103) or (fig|590409.4.peg.1777) or (fig|590409.4.peg.120)) or (fig|590409.4.peg.2155)

119. Fe(III)dicitrate-ABC transport, EC 3.6.3.34, 7.2.2.r
   H2O [cytosol_0] + ATP [cytosol_0] + Fe(III)dicitrate [extracellular_0] => ADP [cytosol_0] + Phosphate [cytosol_0] + H+ [cytosol_0] + Fe(III)dicitrate [cytosol_0]
   Genes: unknown gene and (fig|590409.4.peg.3084)

120. nitrate transport in via proton symport
   H+ [extracellular_0] + Nitrate [extracellular_0] <=> H+ [cytosol_0] + Nitrate [cytosol_0]
   Genes: (fig|590409.4.peg.1830) or (fig|590409.4.peg.4062) or (fig|590409.4.peg.2724)

121. Nitrate reductase (Ubiquinol-8), EC 1.7.99.4
   2 H+ [cytosol_0] + Nitrate [cytosol_0] + Ubiquinol-8 [cytosol_0] => H2O [cytosol_0] + 2 H+ [extracellular_0] + Nitrite [cytosol_0] + Ubiquinone-8 [cytosol_0]
   Genes: (fig|590409.4.peg.1835) and (fig|590409.4.peg.1834) and (fig|590409.4.peg.1833) and (fig|590409.4.peg.1836)

122. phosphate transport inout via three Na symporter, EC 2.A.58.-.-
   Phosphate [extracellular_0] + 3 Na+ [extracellular_0] <=> Phosphate [cytosol_0] + 3 Na+ [cytosol_0]
   Genes: fig|590409.4.peg.3720

123. Hydrogenase (Demethylmenaquinone-8: 2 protons), EC 1.18.99.1
   2 H+ [cytosol_0] + H2 [cytosol_0] + 2-Demethylmenaquinone 8 [cytosol_0] => 2 H+ [extracellular_0] + 2-Demethylmenaquinol 8 [cytosol_0]
   Genes: (fig|590409.4.peg.2743) and (fig|590409.4.peg.2740)

124. ATP phosphohydrolase polar amino acid importing, EC 3.6.3.21, 3.A.1.3.-
   H2O [cytosol_0] + ATP [cytosol_0] + L-Arginine [extracellular_0] => ADP [cytosol_0] + Phosphate [cytosol_0] + L-Arginine [cytosol_0] + H+ [cytosol_0]
   Genes: (fig|590409.4.peg.2335) or (fig|590409.4.peg.2337) or (fig|590409.4.peg.2333) or (fig|590409.4.peg.2336)

125. Hypoxanthine ion-coupled transport
   H+ [extracellular_0] + HYXN [extracellular_0] <=> H+ [cytosol_0] + HYXN [cytosol_0]
   Genes: fig|590409.4.peg.4226

126. Dipeptide transport via ABC system (gly-pro-L), EC 3.A.1.5.-
   H2O [cytosol_0] + ATP [cytosol_0] + gly-pro-L [extracellular_0] => ADP [cytosol_0] + Phosphate [cytosol_0] + H+ [cytosol_0] + gly-pro-L [cytosol_0]
   Genes: ((fig|590409.4.peg.373) or (fig|590409.4.peg.2151) or (fig|590409.4.peg.124) or (fig|590409.4.peg.460)) or (fig|590409.4.peg.2153) or ((fig|590409.4.peg.2152) or (fig|590409.4.peg.2922)) or ((fig|590409.4.peg.120) or (fig|590409.4.peg.1777) or (fig|590409.4.peg.4103) or (fig|590409.4.peg.2553) or (fig|590409.4.peg.2920) or (fig|590409.4.peg.456)) or (fig|590409.4.peg.2155)

127. thiosulfate transport via ABC system, EC 3.6.3.25, 7.3.2.d
   H2O [cytosol_0] + ATP [cytosol_0] + H2S2O3 [extracellular_0] => ADP [cytosol_0] + Phosphate [cytosol_0] + H+ [cytosol_0] + H2S2O3 [cytosol_0]
   Genes: (fig|590409.4.peg.3136) or (fig|590409.4.peg.3133)

128. maltohexaose transport via ABC system
   H2O [cytosol_0] + ATP [cytosol_0] + Maltohexaose [extracellular_0] => ADP [cytosol_0] + Phosphate [cytosol_0] + H+ [cytosol_0] + Maltohexaose [cytosol_0]
   Genes: ((fig|590409.4.peg.352) or (fig|590409.4.peg.2935)) or (fig|590409.4.peg.2940) or (fig|590409.4.peg.2939) or (fig|590409.4.peg.2942) or ((fig|590409.4.peg.4133) or (fig|590409.4.peg.2941))

129. Gly-Leu ABC transporters, EC 3.A.1.5.-
   H2O [cytosol_0] + ATP [cytosol_0] + Gly-Leu [extracellular_0] => ADP [cytosol_0] + Phosphate [cytosol_0] + H+ [cytosol_0] + Gly-Leu [cytosol_0]
   Genes: ((fig|590409.4.peg.460) or (fig|590409.4.peg.124) or (fig|590409.4.peg.2151) or (fig|590409.4.peg.373)) or (fig|590409.4.peg.2153) or ((fig|590409.4.peg.2922) or (fig|590409.4.peg.2152)) or ((fig|590409.4.peg.120) or (fig|590409.4.peg.4103) or (fig|590409.4.peg.1777) or (fig|590409.4.peg.456) or (fig|590409.4.peg.2920) or (fig|590409.4.peg.2553)) or (fig|590409.4.peg.2155)

130. Cyanate transport via proton symport
   H+ [extracellular_0] + Cyanate [extracellular_0] <=> H+ [cytosol_0] + Cyanate [cytosol_0]
   Genes: fig|590409.4.peg.2442

131. TYRt6, EC 2.A.3.1.-
   H+ [extracellular_0] + L-Tyrosine [extracellular_0] <=> H+ [cytosol_0] + L-Tyrosine [cytosol_0]
   Genes: (fig|590409.4.peg.3463) or (fig|590409.4.peg.3541)

132. nonpolar amino acid transporting ATPase, EC 3.6.3.22
   H2O [cytosol_0] + ATP [cytosol_0] + L-Isoleucine [extracellular_0] => ADP [cytosol_0] + Phosphate [cytosol_0] + H+ [cytosol_0] + L-Isoleucine [cytosol_0]
   Genes: ((fig|590409.4.peg.4067) or (fig|590409.4.peg.2912)) or ((fig|590409.4.peg.4069) or (fig|590409.4.peg.2914)) or ((fig|590409.4.peg.2913) or (fig|590409.4.peg.4068)) or ((fig|590409.4.peg.2914) or (fig|590409.4.peg.4070) or (fig|590409.4.peg.2915))

133. potassium transport out via proton antiport, EC 2.A.37.-.-
   H+ [extracellular_0] + K+ [cytosol_0] <=> H+ [cytosol_0] + K+ [extracellular_0]
   Genes: (fig|590409.4.peg.206) or (fig|590409.4.peg.3739)

134. O2 transport via diffusion
   O2 [extracellular_0] <=> O2 [cytosol_0]
   Genes: unknown gene

135. Vitamin ABC transport
   H2O [cytosol_0] + ATP [cytosol_0] + Vitamin B12 [extracellular_0] => ADP [cytosol_0] + Phosphate [cytosol_0] + H+ [cytosol_0] + Vitamin B12 [cytosol_0]
   Genes: (fig|590409.4.peg.3141) and (fig|590409.4.peg.1624) and (fig|590409.4.peg.1622)

136. Dipeptide transport via ABC system (gly-glu)
   H2O [cytosol_0] + ATP [cytosol_0] + gly-glu-L [extracellular_0] => ADP [cytosol_0] + Phosphate [cytosol_0] + H+ [cytosol_0] + gly-glu-L [cytosol_0]
   Genes: ((fig|590409.4.peg.2151) or (fig|590409.4.peg.373) or (fig|590409.4.peg.460) or (fig|590409.4.peg.124)) or (fig|590409.4.peg.2153) or ((fig|590409.4.peg.2152) or (fig|590409.4.peg.2922)) or ((fig|590409.4.peg.120) or (fig|590409.4.peg.1777) or (fig|590409.4.peg.4103) or (fig|590409.4.peg.2553) or (fig|590409.4.peg.2920) or (fig|590409.4.peg.456)) or (fig|590409.4.peg.2155)

137. L-valine transport in via proton symport
   H+ [extracellular_0] + L-Valine [extracellular_0] <=> H+ [cytosol_0] + L-Valine [cytosol_0]
   Genes: fig|590409.4.peg.1016

138. oligopeptide transporting ATPase, EC 3.6.3.23, 3.A.1.5.-
   H2O [cytosol_0] + ATP [cytosol_0] + Ala-Gln [extracellular_0] => ADP [cytosol_0] + Phosphate [cytosol_0] + H+ [cytosol_0] + Ala-Gln [cytosol_0]
   Genes: ((fig|590409.4.peg.460) or (fig|590409.4.peg.124) or (fig|590409.4.peg.2151) or (fig|590409.4.peg.373)) or (fig|590409.4.peg.2153) or ((fig|590409.4.peg.2152) or (fig|590409.4.peg.2922)) or ((fig|590409.4.peg.120) or (fig|590409.4.peg.4103) or (fig|590409.4.peg.1777) or (fig|590409.4.peg.456) or (fig|590409.4.peg.2920) or (fig|590409.4.peg.2553)) or (fig|590409.4.peg.2155)

139. Uracil permease, EC 2.A.40.-.-
   H+ [extracellular_0] + Uracil [extracellular_0] <=> H+ [cytosol_0] + Uracil [cytosol_0]
   Genes: (fig|590409.4.peg.3298) or (fig|590409.4.peg.1136)

140. ATP phosphohydrolase polar amino acid importing, EC 3.6.3.21, 7.4.2.1
   H2O [cytosol_0] + ATP [cytosol_0] + L-Glutamine [extracellular_0] => ADP [cytosol_0] + Phosphate [cytosol_0] + L-Glutamine [cytosol_0] + H+ [cytosol_0]
   Genes: unknown genes and ((fig|590409.4.peg.2449) or (fig|590409.4.peg.2188))

141. Dipeptide transport via ABC system (met-ala), EC 3.A.1.5.-
   H2O [cytosol_0] + ATP [cytosol_0] + met-L-ala-L [extracellular_0] => ADP [cytosol_0] + Phosphate [cytosol_0] + H+ [cytosol_0] + met-L-ala-L [cytosol_0]
   Genes: ((fig|590409.4.peg.373) or (fig|590409.4.peg.2151) or (fig|590409.4.peg.124) or (fig|590409.4.peg.460)) or (fig|590409.4.peg.2153) or ((fig|590409.4.peg.2152) or (fig|590409.4.peg.2922)) or ((fig|590409.4.peg.120) or (fig|590409.4.peg.1777) or (fig|590409.4.peg.4103) or (fig|590409.4.peg.2553) or (fig|590409.4.peg.2920) or (fig|590409.4.peg.456)) or (fig|590409.4.peg.2155)

142. nonpolar amino acid transporting ATPase, EC 3.6.3.22
   H2O [cytosol_0] + ATP [cytosol_0] + L-Valine [extracellular_0] => ADP [cytosol_0] + Phosphate [cytosol_0] + H+ [cytosol_0] + L-Valine [cytosol_0]
   Genes: ((fig|590409.4.peg.4067) or (fig|590409.4.peg.2912)) or ((fig|590409.4.peg.4069) or (fig|590409.4.peg.2914)) or ((fig|590409.4.peg.4068) or (fig|590409.4.peg.2913)) or ((fig|590409.4.peg.2915) or (fig|590409.4.peg.4070) or (fig|590409.4.peg.2914))

143. Dipeptide transport via ABC system (gly-asn), EC 3.A.1.5.-
   H2O [cytosol_0] + ATP [cytosol_0] + gly-asn-L [extracellular_0] => ADP [cytosol_0] + Phosphate [cytosol_0] + H+ [cytosol_0] + gly-asn-L [cytosol_0]
   Genes: ((fig|590409.4.peg.2151) or (fig|590409.4.peg.373) or (fig|590409.4.peg.460) or (fig|590409.4.peg.124)) or (fig|590409.4.peg.2153) or ((fig|590409.4.peg.2922) or (fig|590409.4.peg.2152)) or ((fig|590409.4.peg.2920) or (fig|590409.4.peg.2553) or (fig|590409.4.peg.456) or (fig|590409.4.peg.120) or (fig|590409.4.peg.1777) or (fig|590409.4.peg.4103)) or (fig|590409.4.peg.2155)

144. Octadecanoate transport via proton symport
   H+ [extracellular_0] + ocdca [extracellular_0] <=> H+ [cytosol_0] + ocdca [cytosol_0]
   Genes: fig|590409.4.peg.2817

145. Potassium uptake, EC 1.A.1.-.-
   K+ [extracellular_0] <=> K+ [cytosol_0]
   Genes: (fig|590409.4.peg.1079) or (fig|590409.4.peg.3706) or (fig|590409.4.peg.2857)

146. Lactose transport via proton symport
   H+ [extracellular_0] + LACT [extracellular_0] <=> H+ [cytosol_0] + LACT [cytosol_0]
   Genes: fig|590409.4.peg.2571

147. oligopeptide transporting ATPase, EC 3.6.3.23, 3.A.1.5.-
   H2O [cytosol_0] + ATP [cytosol_0] + Ala-His [extracellular_0] => ADP [cytosol_0] + Phosphate [cytosol_0] + H+ [cytosol_0] + Ala-His [cytosol_0]
   Genes: ((fig|590409.4.peg.2151) or (fig|590409.4.peg.373) or (fig|590409.4.peg.460) or (fig|590409.4.peg.124)) or (fig|590409.4.peg.2153) or ((fig|590409.4.peg.2922) or (fig|590409.4.peg.2152)) or ((fig|590409.4.peg.456) or (fig|590409.4.peg.2920) or (fig|590409.4.peg.2553) or (fig|590409.4.peg.4103) or (fig|590409.4.peg.1777) or (fig|590409.4.peg.120)) or (fig|590409.4.peg.2155)

148. thiamine transport via ABC system, EC 7.6.2.p
   H2O [cytosol_0] + ATP [cytosol_0] + Thiamin [extracellular_0] => ADP [cytosol_0] + Phosphate [cytosol_0] + H+ [cytosol_0] + Thiamin [cytosol_0]
   Genes: (fig|590409.4.peg.3588) and (fig|590409.4.peg.3589) and (fig|590409.4.peg.3587)

149. PHEt6, EC 2.A.3.1.-
   L-Phenylalanine [extracellular_0] + H+ [extracellular_0] <=> L-Phenylalanine [cytosol_0] + H+ [cytosol_0]
   Genes: ((fig|590409.4.peg.3541) or (fig|590409.4.peg.3463)) and unknown gene

150. Fucose 1-phosphate transport via phosphate antiport
   2 Phosphate [cytosol_0] + L-Fucose 1-phosphate [extracellular_0] <=> 2 Phosphate [extracellular_0] + L-Fucose 1-phosphate [cytosol_0]
   Genes: fig|590409.4.peg.582

151. CO2 transporter via diffusion
   CO2 [extracellular_0] <=> CO2 [cytosol_0]
   Genes: unknown gene

152. Heme transport via ABC system
   H2O [cytosol_0] + ATP [cytosol_0] + Heme [extracellular_0] => ADP [cytosol_0] + Phosphate [cytosol_0] + Heme [cytosol_0] + H+ [cytosol_0]
   Genes: unknown gene

153. NaProline L symporter
   L-Proline [extracellular_0] + Na+ [extracellular_0] <=> L-Proline [cytosol_0] + Na+ [cytosol_0]
   Genes: fig|590409.4.peg.3949

154. EX_pro_L_e
   L-Proline [cytosol_0] <=> L-Proline [extracellular_0]
   Genes: (fig|590409.4.peg.3626) or (fig|590409.4.peg.1335)

155. L-proline transport in via proton symport
   H+ [extracellular_0] + L-Proline [extracellular_0] <=> H+ [cytosol_0] + L-Proline [cytosol_0]
   Genes: (fig|590409.4.peg.1335) or (fig|590409.4.peg.3626)

156. Copper transport via ABC system
   H2O [cytosol_0] + ATP [cytosol_0] + Cu2+ [extracellular_0] => ADP [cytosol_0] + Phosphate [cytosol_0] + Cu2+ [cytosol_0] + H+ [cytosol_0]
   Genes: (fig|590409.4.peg.523) or (fig|590409.4.peg.1098)

157. Copper transporting ATPase, EC 3.6.3.-, 3.6.3.4, 3.A.3.-.-
   H2O [cytosol_0] + ATP [cytosol_0] + Cu2+ [cytosol_0] => ADP [cytosol_0] + Phosphate [cytosol_0] + Cu2+ [extracellular_0] + H+ [cytosol_0]
   Genes: (fig|590409.4.peg.1098) or (fig|590409.4.peg.523)

158. Mg2 importing ATPase, EC 3.6.3.2, 7.2.2.m
   H2O [cytosol_0] + ATP [cytosol_0] + Mg [extracellular_0] => ADP [cytosol_0] + Phosphate [cytosol_0] + H+ [cytosol_0] + Mg [cytosol_0]
   Genes: unknown gene

159. magnesium transport in/out via permease (no H+), EC 1.A.35.-.-
   Mg [cytosol_0] <=> Mg [extracellular_0]
   Genes: (fig|590409.4.peg.3906) or (fig|590409.4.peg.1743)

160. L-lysine reversible transport via proton symport
   L-Lysine [extracellular_0] + H+ [extracellular_0] <=> L-Lysine [cytosol_0] + H+ [cytosol_0]
   Genes: fig|590409.4.peg.2379

161. L lysine transport out via proton antiport reversible
   L-Lysine [cytosol_0] + H+ [extracellular_0] <=> L-Lysine [extracellular_0] + H+ [cytosol_0]
   Genes: (fig|590409.4.peg.3796) or (fig|590409.4.peg.437)

162. monosaccharide transporting ATPase, EC 3.6.3.17
   H2O [cytosol_0] + ATP [cytosol_0] + D-Ribose [extracellular_0] => ADP [cytosol_0] + Phosphate [cytosol_0] + H+ [cytosol_0] + D-Ribose [cytosol_0]
   Genes: ((fig|590409.4.peg.450) or (fig|590409.4.peg.4175)) and ((fig|590409.4.peg.4177) or (fig|590409.4.peg.2371) or (fig|590409.4.peg.452)) and ((fig|590409.4.peg.4176) or (fig|590409.4.peg.453) or (fig|590409.4.peg.2372)) and (fig|590409.4.peg.4178)

163. D-ribose transport out via ABC system, EC 3.A.1.2.-
   H2O [cytosol_0] + ATP [cytosol_0] + D-Ribose [cytosol_0] => ADP [cytosol_0] + Phosphate [cytosol_0] + H+ [cytosol_0] + D-Ribose [extracellular_0]
   Genes: ((fig|590409.4.peg.4175) or (fig|590409.4.peg.450)) and ((fig|590409.4.peg.4177) or (fig|590409.4.peg.2371) or (fig|590409.4.peg.452)) and ((fig|590409.4.peg.4176) or (fig|590409.4.peg.2372) or (fig|590409.4.peg.453)) and (fig|590409.4.peg.4178)

Subsystem: Transport